# Cardiolipin Biosynthesis CL(i-12:0/i-12:0/i-21:0/a-25:0)[rac] (SMP0431683)

Organism: Mus musculus
Category: Metabolite Pathway / Metabolic

## Description
Cardiolipin (CL) is an important component of the inner mitochondrial membrane where it constitutes about 20% of the total lipid composition. It is essential for the optimal function of numerous enzymes that are involved in mitochondrial energy metabolism (Wikipedia). Cardiolipin biosynthesis occurs mainly in the mitochondria, but there also exists an alternative synthesis route for CDP-diacylglycerol that takes place in the endoplasmic reticulum. This second route may supplement this pathway. All membrane-localized enzymes are coloured dark green in the image. First, dihydroxyacetone phosphate (or glycerone phosphate) from glycolysis is used by the cytosolic enzyme glycerol-3-phosphate dehydrogenase [NAD(+)] to synthesize sn-glycerol 3-phosphate. Second, the mitochondrial outer membrane enzyme glycerol-3-phosphate acyltransferase esterifies an acyl-group to the sn-1 position of sn-glycerol 3-phosphate to form 1-acyl-sn-glycerol 3-phosphate (lysophosphatidic acid or LPA). Third, the enzyme 1-acyl-sn-glycerol-3-phosphate acyltransferase converts LPA into phosphatidic acid (PA or 1,2-diacyl-sn-glycerol 3-phosphate) by esterifying an acyl-group to the sn-2 position of the glycerol backbone. PA is then transferred to the inner mitochondrial membrane to continue cardiolipin synthesis. Fourth, magnesium-dependent phosphatidate cytidylyltransferase catalyzes the conversion of PA into CDP-diacylglycerol. Fifth, CDP-diacylglycerol--glycerol-3-phosphate 3-phosphatidyltransferase synthesizes phosphatidylglycerophosphate (PGP). Sixth, phosphatidylglycerophosphatase and protein-tyrosine phosphatase dephosphorylates PGP to form phosphatidylglycerol (PG). Last, cardiolipin synthase catalyzes the synthesis of cardiolipin by transferring a phosphatidyl group from a second CDP-diacylglycerol to PG. It requires a divalent metal cation cofactor.

## References
PMID 3027100, PMID 3755721, PMID 3015943, PMID 1721057, PMID 16682971, PMID 16141072